AGORA2 Streptococcus thermophilus JIM 8232: Starch and sucrose metabolism
Organism: Streptococcus thermophilus JIM 8232
13 reactions and 9 genes.

- Maltose + maltotriose → D-glucose + Maltotetraose in the cytosol. Amylomaltase (maltotriose) (EC 2.4.1.25), encoded by STH8232_RS05290.
- 2 Sucrose ⇌ 1F-beta-D-Fructosylsucrose + D-glucose in the cytosol. Sucrose:sucrose 1F-beta-D-fructosyltransferase, encoded by STH8232_RS01410 or WP_014621122.1.
- Maltose + Maltotetraose → D-glucose + maltopentaose in the cytosol. Amylomaltase (maltotetraose) (EC 2.4.1.25), encoded by STH8232_RS05290.
- Maltose + maltopentaose → D-glucose + Maltohexaose in the cytosol. Amylomaltase (maltopentaose) (EC 2.4.1.25), encoded by STH8232_RS05290.
- Maltose + Maltohexaose → D-glucose + maltoheptaose in the cytosol. Amylomaltase (maltohexaose) (EC 2.4.1.25), encoded by STH8232_RS05290.
- maltoheptaose + hydrogenphosphate ⇌ D-Glucose 1-phosphate + Maltohexaose in the cytosol. Maltodextrin phosphorylase (maltoheptaose) (EC 2.4.1.1), encoded by STH8232_RS05285 or WP_014621576.1.
- 3-Phospho-D-glyceroyl phosphate + D-Glucose 1-phosphate ⇌ 3-Phospho-D-glycerate + Alpha-D-Glucose 1,6-bisphosphate in the cytosol. 3 phospho D glyceroyl phosphate alpha D glucose 1 phosphate 6 phosphotransferase, encoded by STH8232_RS06040.
- maltopentaose + hydrogenphosphate ⇌ D-Glucose 1-phosphate + Maltotetraose in the cytosol. Maltodextrin phosphorylase (maltopentaose) (EC 2.4.1.1), encoded by STH8232_RS05285 or WP_014621576.1.
- Maltohexaose + hydrogenphosphate ⇌ D-Glucose 1-phosphate + maltopentaose in the cytosol. Maltodextrin phosphorylase (maltohexaose) (EC 2.4.1.1), encoded by STH8232_RS05285 or WP_014621576.1.
- Water + Sucrose 6-phosphate → D-Fructose + D-Glucose 6-phosphate in the cytosol. beta-fructofuranosidase (EC 3.2.1.26), no gene assigned.
- Glycogen + hydrogenphosphate → D-Glucose 1-phosphate in the cytosol. glycogen phosphorylase, encoded by WP_014621576.1 or STH8232_RS05285.
- Water + alpha,alpha-Trehalose 6-phosphate → D-Glucose 6-phosphate + D-glucose in the cytosol. trehalose-6-phosphate hydrolase (EC 3.2.1.93), encoded by STH8232_RS09345 or STH8232_RS09340.
- Water + UDPglucose → D-Glucose 1-phosphate + 2 proton + UMP in the cytosol. UDPglucose Pyrophosphohydrolase (EC 3.6.1.45, 3.6.1.8, 3.6.1.9), encoded by STH8232_RS05140.